A KEGG organism pathway
Organism: Pseudomonas sp. MM213 (Prokaryotes > Bacteria > other Gammaproteobacteria > Pseudomonas)
The steps and any description are KEGG's general ones. This genome's genes are matched to them by orthology.
Only part of this genome's gene assignments is listed here.

Interactions and regulation (reference wiring, genes placed by orthology):
  Key: -> activation, -| inhibition, => induced expression, =| repressed expression, --- binding, -+- dissociation, ..> indirect effect, -/- lost interaction, ... state change.
  Sulfate/Thiosulfate is linked to cysT (relation type not given)
  L-Lysine/L-Arginine/L-Ornithine is linked to K5R88_27510 [hisQ] (relation type not given)
  L-Histidine is linked to K5R88_27510 [hisQ] (relation type not given)
  Taurine is linked to the complex of tauB + tauA (relation type not given)
  L-Glutamate/L-Aspartate is linked to K5R88_15010 [gltJ] (relation type not given)
  Molybdate is linked to modA (relation type not given)
  L-Cystine is linked to the complex of yecC + tcyJ (relation type not given)
  L-Amino acid is linked to K5R88_15460 [aapQ] (relation type not given)
  Lipopolysaccharide is linked to the complex of lptB + lptG (relation type not given)
  Heme is linked to the complex of ccmA + ccmB (relation type not given)
  Maltose/Maltodextrin is linked to ugpC (relation type not given)
  Galactose oligosaccharide/Cyclomaltodextrin/Maltodextrin is linked to ugpC (relation type not given)
  Melibiose/Raffinose/Isomaltotriose is linked to ugpC (relation type not given)
  Mannitol/D-Sorbitol is linked to the complex of ugpC + K5R88_05840 [smoF] (relation type not given)
  Urea is linked to the complex of urtE + urtD + urtC + urtB + urtA (relation type not given)
  Sucrose/Maltose/alpha,alpha-Trehalose is linked to ugpC (relation type not given)
  Dipeptide/Heme/5-Aminolevulinate is linked to K5R88_20210 [dppA] (relation type not given)
  Cellobiose is linked to ugpC (relation type not given)
  alpha-1,5-L-Arabinobiose/alpha-1,5-L-Arabinotriose/alpha-1,5-L-Arabinotetraose is linked to ugpC (relation type not given)
  Chitobiose is linked to ugpC (relation type not given)
  Phospholipid is linked to mlaE (relation type not given)
  D-Glucose/D-Mannose is linked to ugpC (relation type not given)
  L-Arabinose is linked to araH (relation type not given)
  AI-2/D-Ribose/D-Xylose is linked to K5R88_00625 [rbsB] (relation type not given)
  myo-Inositol is linked to K5R88_09080 [inositol transport system permease protein] (relation type not given)
  Glycerol is linked to K5R88_10460 [glpS] (relation type not given)

Genes:
  modA (K5R88_06460): molybdate transport system substrate-binding protein [K02020]
  cysT (K5R88_22030): sulfate/thiosulfate transport system permease protein [K02046]
  mlaE (K5R88_25440): phospholipid/cholesterol/gamma-HCH transport system permease protein [K02066]
  ccmA (K5R88_29255): heme exporter protein A [K02193; EC 7.6.2.5]
  ccmB (K5R88_29260): heme exporter protein B [K02194]
  tcyJ (K5R88_22210): L-cystine transport system substrate-binding protein [K02424]
  K5R88_11910: MacB family efflux pump subunit [K05685; EC 7.6.2.-]
  lptB (K5R88_25410): lipopolysaccharide export system ATP-binding protein [K06861; EC 7.5.2.5]
  ftsX (K5R88_18990): cell division transport system permease protein [K09811]
  ftsE (K5R88_18995): cell division transport system ATP-binding protein [K09812]
  K5R88_15460: amino acid ABC transporter permease [K09970]
  K5R88_15010: amino acid ABC transporter permease [K10003]
  yecC (K5R88_22200): L-cystine transport system ATP-binding protein [K10010; EC 7.4.2.1]
  K5R88_27510: ABC transporter permease [K10016]
  ugpC (K5R88_14135): multiple sugar transport system ATP-binding protein [K10112; EC 7.5.2.-]
  K5R88_05840: sugar ABC transporter permease [K10228]
  K5R88_00625: sugar ABC transporter substrate-binding protein [K10439]
  araH (K5R88_12985): L-arabinose transport system permease protein [K10538]
  tauB (K5R88_22260): taurine transport system ATP-binding protein [K10831; EC 7.6.2.7]
  lptG (K5R88_15320): lipopolysaccharide export system permease protein [K11720]
  urtA (K5R88_24120): urea transport system substrate-binding protein [K11959]
  urtB (K5R88_24115): urea transport system permease protein [K11960]
  urtC (K5R88_24110): urea transport system permease protein [K11961]
  urtD (K5R88_24105): urea transport system ATP-binding protein [K11962]
  urtE (K5R88_24100): urea transport system ATP-binding protein [K11963]
  K5R88_20210: ABC transporter substrate-binding protein [K12368]
  tauA (K5R88_22265): taurine transport system substrate-binding protein [K15551]
  K5R88_09080: ABC transporter permease [K17214]
  K5R88_10460: ABC transporter ATP-binding protein [K17324]
  K5R88_22025: sulfate ABC transporter substrate-binding protein [K23163]

This pathway is ABC transporters - Pseudomonas sp. MM213.
KEGG pathway psmd02010
Class: Environmental Information Processing > Membrane transport
